Pathway: Nitrogen metabolism - Desulfitobacterium hafniense Y51
KEGG pathway dsy00910
Organism: Desulfitobacterium hafniense Y51 (Prokaryotes > Bacteria > Clostridia > Desulfitobacterium)
Derived from the reference map by orthology, which does not show that the pathway is active here.
Class: Metabolism > Energy metabolism

[Dissimilatory nitrate reduction, nitrate => ammonia (module M00530, complete in this genome)]
1. Nitrate => Nitrite. Nitrite + Acceptor + H2O <=> Nitrate + Reduced acceptor (R00798, EC 1.7.99.-). Catalysed by nitrate reductase / nitrite oxidoreductase, alpha subunit: narG (DSY0334); nitrate reductase / nitrite oxidoreductase, beta subunit: narH (DSY0335); nitrate reductase gamma subunit: narI (DSY0337); nitrate reductase (cytochrome): DSY4078. Alternatively: Nitrate + Hydroquinone <=> Nitrite + Quinone + H2O (R09497, EC 1.7.5.1). Catalysed by nitrate reductase / nitrite oxidoreductase, alpha subunit: narG; nitrate reductase / nitrite oxidoreductase, beta subunit: narH; nitrate reductase gamma subunit: narI. Alternatively: 2 Ferrocytochrome + Nitrate <=> 2 Ferricytochrome + Nitrite + H2O (R03071, EC 1.9.6.1). Catalysed by nitrate reductase (cytochrome): DSY4078.
2. Nitrite => Ammonia. Ammonia + 2 H2O + 6 Ferricytochrome c <=> Nitrite + 6 Ferrocytochrome c + 6 H+ (R05712, EC 1.7.2.2). Catalysed by nitrite reductase (cytochrome c-552): nrfA (DSY2472), nrfA (DSY3065); cytochrome c nitrite reductase small subunit: nrfH (DSY2471), nrfH (DSY3066).

[Denitrification, nitrate => nitrogen (module M00529, partly present)]
1. Nitrate <=> Nitrite. Reaction R00798 (narG, narH, narI, DSY4078), as in step 1 of module M00530.
Alternative to step 1: Nitrate => Nitrite. Reaction R03071 (DSY4078), as in step 1 of module M00530.
2. Nitrite => Nitric oxide. Reaction R00783 or R00785. No gene is listed for this step.
3. Nitric oxide => Nitrous oxide. 2 Nitric oxide + 2 Ferrocytochrome c + 2 H+ <=> Nitrous oxide + 2 Ferricytochrome c + H2O (R00294, EC 1.7.2.5). Catalysed by nitric oxide reductase subunit C: DSY1166; nitric oxide reductase subunit B: DSY1165.
4. Nitrous oxide => Nitrogen. Nitrogen + 2 Ferricytochrome c + H2O <=> Nitrous oxide + 2 Ferrocytochrome c + 2 H+ (R02804, EC 1.7.2.4). Catalysed by nitrous-oxide reductase: DSY0261.

[Further reactions]
Nitrogen => Ammonia. 16 ATP + Nitrogen + 8 Reduced ferredoxin + 8 H+ + 16 H2O <=> 16 Orthophosphate + 16 ADP + 8 Oxidized ferredoxin + 2 Ammonia + Hydrogen (R05185, EC 1.18.6.1). Catalysed by nitrogenase molybdenum-iron protein alpha chain: DSY4009, DSY4270; nitrogenase iron protein NifH: DSY0362, DSY3569, DSY3838, DSY3862, DSY4011, nifH (DSY4271); nitrogenase molybdenum-iron protein beta chain: DSY4010, DSY4269.
Ammonia => L-Glutamine. ATP + L-Glutamate + Ammonia <=> ADP + Orthophosphate + L-Glutamine (R00253, EC 6.3.1.2). Catalysed by glutamine synthetase: DSY4039, DSY4328, DSY4406.
L-Glutamate <=> Ammonia. L-Glutamate + NADP+ + H2O <=> 2-Oxoglutarate + Ammonia + NADPH + H+ (R00248, EC 1.4.1.13, 1.4.1.4). Catalysed by glutamate dehydrogenase (NADP+): DSY4953; glutamate synthase (NADPH) large chain: DSY4385; glutamate synthase (NADPH) small chain: DSY2361, DSY3404, DSY4384.
L-Glutamine => L-Glutamate. 2 L-Glutamate + NADP+ <=> L-Glutamine + 2-Oxoglutarate + NADPH + H+ (R00114, EC 1.4.1.13). Catalysed by glutamate synthase (NADPH) large chain: DSY4385; glutamate synthase (NADPH) small chain: DSY2361, DSY3404, DSY4384.
CO2 => HCO3-. HCO3- + H+ <=> CO2 + H2O (R10092, EC 4.2.1.1). Catalysed by carbonic anhydrase: DSY1528; carbonic anhydrase: DSY1994.
Hydroxylamine => Ammonia. Ammonia + NAD+ + H2O <=> Hydroxylamine + NADH + H+ (R00143, EC 1.7.99.1). Catalysed by hydroxylamine reductase: DSY3376.
2-Nitropropane => Nitrite. Ethylnitronate + Oxygen + Reduced FMN <=> Acetaldehyde + Nitrite + FMN + H2O (R00025, EC 1.13.12.16). Catalysed by nitronate monooxygenase: DSY2658.

[Other genes on the map]
DSY0332: nitrate/nitrite transporter [K02575]
DSY0333: nitrate/nitrite transporter [K02575]

[Modules complete in this genome]
Dissimilatory nitrate reduction, nitrate => ammonia (M00530)
Nitrogen fixation, nitrogen => ammonia (M00175)
